One subsystem of SRR9206245.asm1 (Gibbons-Lab/2021_microbiome_course_data), a genome-scale metabolic model of an organism or community that the file does not name: 223 reactions and 84 genes (part 1 of 2).
The model file names no subsystems; reactions are grouped by the subsystem or pathway that their identifiers have in BiGG, VMH, KEGG or MetaCyc, so a group may be only a fragment of its pathway.

1. 1,2 diacylglycerol transport via flipping (periplasm to cytoplasm, n-C12:0)
   1,2-Diacyl-sn-glycerol (didodecanoyl, n-C12:0) [periplasm] => 1,2-Diacyl-sn-glycerol (didodecanoyl, n-C12:0) [cytosol]

2. 1,2 diacylglycerol transport via flipping (periplasm to cytoplasm, n-C14:0)
   1,2-Diacyl-sn-glycerol (ditetradecanoyl, n-C14:0) [periplasm] => 1,2-Diacyl-sn-glycerol (ditetradecanoyl, n-C14:0) [cytosol]

3. 1,2 diacylglycerol transport via flipping (periplasm to cytoplasm, n-C14:1)
   1,2-Diacyl-sn-glycerol (ditetradec-7-enoyl, n-C14:1) [periplasm] => 1,2-Diacyl-sn-glycerol (ditetradec-7-enoyl, n-C14:1) [cytosol]

4. 1,2 diacylglycerol transport via flipping (periplasm to cytoplasm, n-C16:0)
   1,2-Diacyl-sn-glycerol (dihexadecanoyl, n-C16:0) [periplasm] => 1,2-Diacyl-sn-glycerol (dihexadecanoyl, n-C16:0) [cytosol]

5. 1,2 diacylglycerol transport via flipping (periplasm to cytoplasm, n-C16:1)
   1,2-Diacyl-sn-glycerol (dihexadec-9-enoyl, n-C16:1) [periplasm] => 1,2-Diacyl-sn-glycerol (dihexadec-9-enoyl, n-C16:1) [cytosol]

6. 1,2 diacylglycerol transport via flipping (periplasm to cytoplasm, n-C18:0)
   1,2-Diacyl-sn-glycerol (dioctadecanoyl, n-C18:0) [periplasm] => 1,2-Diacyl-sn-glycerol (dioctadecanoyl, n-C18:0) [cytosol]

7. 1,2 diacylglycerol transport via flipping (periplasm to cytoplasm, n-C18:1)
   1,2-Diacyl-sn-glycerol (dioctadec-11-enoyl, n-C18:1) [periplasm] => 1,2-Diacyl-sn-glycerol (dioctadec-11-enoyl, n-C18:1) [cytosol]

8. (R)-Propane-1,2-diol facilitated transport (periplasm)
   (R)-Propane-1,2-diol [periplasm] <=> (R)-Propane-1,2-diol [cytosol]
   Genes: k141_64_58

9. (S)-Propane-1,2-diol facilitated transport (periplasm)
   (S)-Propane-1,2-diol [periplasm] <=> (S)-Propane-1,2-diol [cytosol]
   Genes: k141_64_58

10. 1,4-alpha-D-glucan transport via ABC system (periplasm)
   1,4-alpha-D-glucan [periplasm] + ATP [cytosol] + H2O [cytosol] => 1,4-alpha-D-glucan [cytosol] + ADP [cytosol] + H+ [cytosol] + Phosphate [cytosol]
   Genes: k141_30_159 or k141_60_19

11. 2 5 diketo D gluconate transport via proton symport  reversible  periplasm
   2,5-diketo-D-gluconate [periplasm] + H+ [periplasm] => 2,5-diketo-D-gluconate [cytosol] + H+ [cytosol]

12. 2-Acyl-sn-glycero-3-phosphoethanolamine (n-C12:0) transporter via facilitated diffusion (periplasm)
   2-Acyl-sn-glycero-3-phosphoethanolamine (n-C12:0) [periplasm] => 2-Acyl-sn-glycero-3-phosphoethanolamine (n-C12:0) [cytosol]

13. 2-Acyl-sn-glycero-3-phosphoethanolamine (n-C14:0) transporter via facilitated diffusion (periplasm)
   2-Acyl-sn-glycero-3-phosphoethanolamine (n-C14:0) [periplasm] => 2-Acyl-sn-glycero-3-phosphoethanolamine (n-C14:0) [cytosol]

14. 2-Acyl-sn-glycero-3-phosphoethanolamine (n-C14:1) transporter via facilitated diffusion (periplasm)
   2-Acyl-sn-glycero-3-phosphoethanolamine (n-C14:1) [periplasm] => 2-Acyl-sn-glycero-3-phosphoethanolamine (n-C14:1) [cytosol]

15. 2-Acyl-sn-glycero-3-phosphoethanolamine (n-C16:1) transporter via facilitated diffusion (periplasm)
   2-Acyl-sn-glycero-3-phosphoethanolamine (n-C16:1) [periplasm] => 2-Acyl-sn-glycero-3-phosphoethanolamine (n-C16:1) [cytosol]

16. 2-Acyl-sn-glycero-3-phosphoethanolamine (n-C18:0) transporter via facilitated diffusion (periplasm)
   2-Acyl-sn-glycero-3-phosphoethanolamine (n-C18:0) [periplasm] => 2-Acyl-sn-glycero-3-phosphoethanolamine (n-C18:0) [cytosol]

17. 2-Acyl-sn-glycero-3-phosphoethanolamine (n-C18:1) transporter via facilitated diffusion (periplasm)
   2-Acyl-sn-glycero-3-phosphoethanolamine (n-C18:1) [periplasm] => 2-Acyl-sn-glycero-3-phosphoethanolamine (n-C18:1) [cytosol]

18. 2-Acyl-sn-glycero-3-phosphoglycerol (n-C12:0) transporter via facilitated diffusion (periplasm)
   2-Acyl-sn-glycero-3-phosphoglycerol (n-C12:0) [periplasm] => 2-Acyl-sn-glycero-3-phosphoglycerol (n-C12:0) [cytosol]

19. 2-Acyl-sn-glycero-3-phosphoglycerol (n-C14:1) transporter via facilitated diffusion (periplasm)
   2-Acyl-sn-glycero-3-phosphoglycerol (n-C14:1) [periplasm] => 2-Acyl-sn-glycero-3-phosphoglycerol (n-C14:1) [cytosol]

20. 2-Acyl-sn-glycero-3-phosphoglycerol (n-C16:0) transporter via facilitated diffusion (periplasm)
   2-Acyl-sn-glycero-3-phosphoglycerol (n-C16:0) [periplasm] => 2-Acyl-sn-glycero-3-phosphoglycerol (n-C16:0) [cytosol]

21. 2-Acyl-sn-glycero-3-phosphoglycerol (n-C16:1) transporter via facilitated diffusion (periplasm)
   2-Acyl-sn-glycero-3-phosphoglycerol (n-C16:1) [periplasm] => 2-Acyl-sn-glycero-3-phosphoglycerol (n-C16:1) [cytosol]

22. 2-Acyl-sn-glycero-3-phosphoglycerol (n-C18:1) transporter via facilitated diffusion (periplasm)
   2-Acyl-sn-glycero-3-phosphoglycerol (n-C18:1) [periplasm] => 2-Acyl-sn-glycero-3-phosphoglycerol (n-C18:1) [cytosol]

23. 2 ketogluconate transporter
   2-Dehydro-D-gluconate [periplasm] + H+ [periplasm] => 2-Dehydro-D-gluconate [cytosol] + H+ [cytosol]

24. 4 Oxopentanoate transport via Na symport
   4 Oxopentanoate [periplasm] + Sodium [periplasm] => 4 Oxopentanoate [cytosol] + Sodium [cytosol]

25. N-Acetyl-D-glucosamine transport via PEP:Pyr PTS  (periplasm)
   N-Acetyl-D-glucosamine [periplasm] + Phosphoenolpyruvate [cytosol] => N-Acetyl-D-glucosamine 6-phosphate [cytosol] + Pyruvate [cytosol]
   Genes: k141_78_255

26. Adenine transport via proton symport (reversible) (periplasm)
   Adenine [periplasm] + H+ [periplasm] => Adenine [cytosol] + H+ [cytosol]
   Genes: k141_22_40

27. Adenosine transport in via proton symport (periplasm)
   Adenosine [periplasm] + H+ [periplasm] => Adenosine [cytosol] + H+ [cytosol]
   Genes: k141_75_7

28. AEP transport via ABC system periplasm
   2-Aminoethylphosphonate [periplasm] + ATP [cytosol] + H2O [cytosol] => 2-Aminoethylphosphonate [cytosol] + ADP [cytosol] + H+ [cytosol] + Phosphate [cytosol]
   Genes: k141_29_224

29. D-alanyl-D-alanine (DalaDala) transport via ABC system (periplasm)
   D-Alanyl-D-alanine [periplasm] + ATP [cytosol] + H2O [cytosol] => ADP [cytosol] + D-Alanyl-D-alanine [cytosol] + H+ [cytosol] + Phosphate [cytosol]
   Genes: k141_29_224

30. L-alanine transport via ABC system (periplasm)
   L-Alanine [periplasm] + ATP [cytosol] + H2O [cytosol] => ADP [cytosol] + L-Alanine [cytosol] + H+ [cytosol] + Phosphate [cytosol]
   Genes: k141_33_306 or k141_9_136 or (k141_33_306 and k141_78_158)

31. L-alanine transport in via proton symport (periplasm)
   L-Alanine [periplasm] + H+ [periplasm] => L-Alanine [cytosol] + H+ [cytosol]
   Genes: k141_70_60

32. L-alanine transport in via sodium symport (periplasm)
   L-Alanine [periplasm] + Sodium [periplasm] => L-Alanine [cytosol] + Sodium [cytosol]
   Genes: k141_22_43

33. Ampicilin transport  periplasm
   Ampicillin [periplasm] => Ampicillin [cytosol]

34. L-arginine transport via ABC system (periplasm), EC 3.6.3.21
   L-Arginine [periplasm] + ATP [cytosol] + H2O [cytosol] => ADP [cytosol] + L-Arginine [cytosol] + H+ [cytosol] + Phosphate [cytosol]
   Genes: k141_30_145 or k141_86_61

35. L-aspartate transport via ABC system (periplasm), EC 3.6.3.21
   L-Aspartate [periplasm] + ATP [cytosol] + H2O [cytosol] => ADP [cytosol] + L-Aspartate [cytosol] + H+ [cytosol] + Phosphate [cytosol]
   Genes: k141_30_21 or k141_33_304 or k141_86_61

36. L-aspartate uptake via facillitated diffusion
   L-Aspartate [periplasm] <=> L-Aspartate [cytosol]
   Genes: k141_86_189

37. Succinate:aspartate antiporter (periplasm)
   L-Aspartate [periplasm] + Succinate [cytosol] <=> L-Aspartate [cytosol] + Succinate [periplasm]
   Genes: k141_3_411

38. Succinate transport via diffusion in (periplasm)
   Succinate [periplasm] <=> Succinate [cytosol]
   Genes: k141_86_189

39. Succinate:fumarate antiporter (periplasm)
   Fumarate [periplasm] + Succinate [cytosol] <=> Fumarate [cytosol] + Succinate [periplasm]
   Genes: k141_3_411

40. Fumarate transport via diffusion in (periplasm)
   Fumarate [periplasm] <=> Fumarate [cytosol]
   Genes: k141_86_189

41. Succintate transport via proton symport (3 H) (periplasm)
   3 H+ [periplasm] + Succinate [periplasm] => 3 H+ [cytosol] + Succinate [cytosol]
   Genes: k141_3_411

42. Succinate:malate antiporter (periplasm)
   L-Malate [periplasm] + Succinate [cytosol] <=> L-Malate [cytosol] + Succinate [periplasm]
   Genes: k141_3_411

43. Succinate:D-tartrate antiporter (periplasm)
   Succinate [cytosol] + D-tartrate [periplasm] <=> Succinate [periplasm] + D-tartrate [cytosol]
   Genes: k141_3_411

44. D Tartrate facilitated transport periplasm
   D-tartrate [periplasm] <=> D-tartrate [cytosol]
   Genes: k141_78_93

45. L-asparate transport via proton symport (3 H) (periplasm)
   L-Aspartate [periplasm] + 3 H+ [periplasm] => L-Aspartate [cytosol] + 3 H+ [cytosol]
   Genes: k141_3_411

46. L-aspartate transport in via proton symport (periplasm)
   L-Aspartate [periplasm] + H+ [periplasm] => L-Aspartate [cytosol] + H+ [cytosol]
   Genes: k141_88_348

47. Bicarbonate transport via ABC system (periplasm)
   ATP [cytosol] + H2O [cytosol] + Bicarbonate [periplasm] => ADP [cytosol] + H+ [cytosol] + Bicarbonate [cytosol] + Phosphate [cytosol]
   Genes: k141_15_59

48. Calcium transport via ABC system (periplasm), EC 3.6.3.8
   ATP [cytosol] + Calcium [periplasm] + H2O [cytosol] => ADP [cytosol] + Calcium [cytosol] + H+ [cytosol] + Phosphate [cytosol]
   Genes: k141_86_91 or k141_93_74

49. L-Cysteinylglycine (Cys-Gly) transport via ABC system (periplasm)
   ATP [cytosol] + Cys Gly [periplasm] + H2O [cytosol] => ADP [cytosol] + Cys Gly [cytosol] + H+ [cytosol] + Phosphate [cytosol]
   Genes: k141_29_224

50. Choline transport via ABC system (periplasm)
   ATP [cytosol] + Choline [periplasm] + H2O [cytosol] => ADP [cytosol] + Choline [cytosol] + H+ [cytosol] + Phosphate [cytosol]
   Genes: k141_57_13 or (k141_57_13 and k141_57_14)

51. Chloramphenicol transport via diffusion  periplasm to cytosol
   Chloramphenicol [periplasm] => Chloramphenicol [cytosol]

52. CO2 transporter via diffusion (periplasm)
   CO2 [periplasm] <=> CO2 [cytosol]
   Genes: none (spontaneous)

53. L-carnitine transport via ABC system (periplasm)
   ATP [cytosol] + L-Carnitine [periplasm] + H2O [cytosol] => ADP [cytosol] + L-Carnitine [cytosol] + H+ [cytosol] + Phosphate [cytosol]
   Genes: k141_57_13 or (k141_57_13 and k141_57_14)

54. Crotonobetaine transport via ABC system (periplasm)
   ATP [cytosol] + Crotonobetaine [periplasm] + H2O [cytosol] => ADP [cytosol] + Crotonobetaine [cytosol] + H+ [cytosol] + Phosphate [cytosol]
   Genes: k141_57_13 and k141_57_14

55. Cronobetaine outward transport (H+ antiport)
   Crotonobetaine [periplasm] + H+ [periplasm] <=> Crotonobetaine [cytosol] + H+ [cytosol]

56. Copper transport via ABC system (periplasm), EC 3.6.3.4
   ATP [cytosol] + Copper [periplasm] + H2O [cytosol] => ADP [cytosol] + Copper [cytosol] + H+ [cytosol] + Phosphate [cytosol]
   Genes: k141_86_275 or k141_88_264

57. Cytidine transport in via proton symport (periplasm)
   Cytidine [periplasm] + H+ [periplasm] => Cytidine [cytosol] + H+ [cytosol]
   Genes: k141_75_7

58. Co transport via diffusion (periplasm to cytosol)
   Carbon monoxide [periplasm] <=> Carbon monoxide [cytosol]
   Genes: none (spontaneous)

59. Deoxyadenosine transport in via proton symport (periplasm)
   Deoxyadenosine [periplasm] + H+ [periplasm] => Deoxyadenosine [cytosol] + H+ [cytosol]
   Genes: k141_75_7

60. D-alanine transport via ABC peptide transporter
   D-Alanine [periplasm] + ATP [cytosol] + H2O [cytosol] => ADP [cytosol] + D-Alanine [cytosol] + H+ [cytosol] + Phosphate [cytosol]
   Genes: k141_94_82

61. Deoxycytidine transport in via proton symport (periplasm)
   Deoxycytidine [periplasm] + H+ [periplasm] => Deoxycytidine [cytosol] + H+ [cytosol]
   Genes: k141_75_7

62. Deoxyguanosine transport in via proton symport (periplasm)
   Deoxyguanosine [periplasm] + H+ [periplasm] => Deoxyguanosine [cytosol] + H+ [cytosol]
   Genes: k141_75_7

63. Deoxyinosine transport in via proton symport (periplasm)
   Deoxyinosine [periplasm] + H+ [periplasm] => Deoxyinosine [cytosol] + H+ [cytosol]
   Genes: k141_75_7

64. Deoxy D ribose transport via proton symport periplasm
   Deoxyribose [periplasm] + H+ [periplasm] => Deoxyribose [cytosol] + H+ [cytosol]
   Genes: k141_78_18

65. Deoxyuridine transport in via proton symport (periplasm)
   Deoxyuridine [periplasm] + H+ [periplasm] => Deoxyuridine [cytosol] + H+ [cytosol]
   Genes: k141_75_7

66. 1-deoxy-d-xyluose transport
   1-deoxy-D-xylulose [periplasm] + H+ [periplasm] => 1-deoxy-D-xylulose [cytosol] + H+ [cytosol]

67. D-lactate transport via proton symport (periplasm)
   H+ [periplasm] + D-Lactate [periplasm] => H+ [cytosol] + D-Lactate [cytosol]
   Genes: k141_30_108

68. Fatty-acid--CoA ligase (butanoate transport via vectoral Co-A coupling)
   ATP [cytosol] + Butyrate (n-C4:0) [periplasm] + CoA [cytosol] + H+ [periplasm] => AMP [cytosol] + Butanoyl-CoA [cytosol] + H+ [cytosol] + Diphosphate [cytosol]
   Genes: k141_64_41

69. Fatty-acid--CoA ligase (isovalerate transport via vectoral Co-A coupling)
   3-Methylbutanoic acid [periplasm] + ATP [cytosol] + CoA [cytosol] + H+ [periplasm] => AMP [cytosol] + H+ [cytosol] + Isovaleryl-CoA [cytosol] + Diphosphate [cytosol]
   Genes: k141_64_41

70. Fatty-acid--CoA ligase (pentanoate / valerate transport via vectoral Co-A coupling)
   ATP [cytosol] + CoA [cytosol] + H+ [periplasm] + Pentanoate [periplasm] => AMP [cytosol] + H+ [cytosol] + Diphosphate [cytosol] + Pentanoyl-CoA [cytosol]
   Genes: k141_3_366 or k141_64_41 or k141_98_43

71. Formaldehyde transport via diffusion (periplasm)
   Formaldehyde [periplasm] <=> Formaldehyde [cytosol]
   Genes: none (spontaneous)

72. Iron (III) transport via ABC system (GTP) (periplasm)
   Iron (Fe3+) [periplasm] + GTP [cytosol] + H2O [cytosol] => Iron (Fe3+) [cytosol] + GDP [cytosol] + H+ [cytosol] + Phosphate [cytosol]
   Genes: k141_94_148

73. Enterochelin transport2 via ABC system periplasm
   ATP [cytosol] + Enterochelin [cytosol] + H2O [cytosol] => ADP [cytosol] + Enterochelin [periplasm] + H+ [cytosol] + Phosphate [cytosol]
   Genes: k141_98_405

74. Fructose transport via PEP:Pyr PTS (f6p generating) (periplasm)
   D-Fructose [periplasm] + Phosphoenolpyruvate [cytosol] => D-Fructose 6-phosphate [cytosol] + Pyruvate [cytosol]
   Genes: k141_78_255

75. D-fructose transport via PEP:Pyr PTS (periplasm)
   D-Fructose [periplasm] + Phosphoenolpyruvate [cytosol] => D-Fructose 1-phosphate [cytosol] + Pyruvate [cytosol]
   Genes: k141_78_255

76. L-fucose transport via proton symport (periplasm)
   L-Fucose [periplasm] + H+ [periplasm] => L-Fucose [cytosol] + H+ [cytosol]
   Genes: k141_98_214

77. Fumarate transport via proton symport (3 H) (periplasm)
   Fumarate [periplasm] + 3 H+ [periplasm] => Fumarate [cytosol] + 3 H+ [cytosol]
   Genes: k141_3_411

78. D-galactarte transport via proton symport, reversible (periplasm)
   D-Galactarate [periplasm] + H+ [periplasm] => D-Galactarate [cytosol] + H+ [cytosol]
   Genes: k141_30_138 or k141_64_69

79. D-galactose transport via ABC system (periplasm), EC 3.6.3.17
   ATP [cytosol] + D-Galactose [periplasm] + H2O [cytosol] => ADP [cytosol] + D-Galactose [cytosol] + H+ [cytosol] + Phosphate [cytosol]
   Genes: k141_78_158

80. D-galactose transport in via proton symport (periplasm)
   D-Galactose [periplasm] + H+ [periplasm] => D-Galactose [cytosol] + H+ [cytosol]
   Genes: k141_79_111 or k141_9_99

81. D-glucuronate transport via proton symport, reversible (periplasm)
   D-Glucuronate [periplasm] + H+ [periplasm] => D-Glucuronate [cytosol] + H+ [cytosol]
   Genes: k141_33_51

82. D-glucose transport via PEP:Pyr PTS (periplasm)
   D-Glucose [periplasm] + Phosphoenolpyruvate [cytosol] => D-Glucose 6-phosphate [cytosol] + Pyruvate [cytosol]
   Genes: k141_78_255

83. D-glucose transport in via proton symport (periplasm)
   D-Glucose [periplasm] + H+ [periplasm] => D-Glucose [cytosol] + H+ [cytosol]
   Genes: k141_29_102 or k141_79_111 or k141_9_99

84. L-glutamine transport via ABC system (periplasm), EC 3.6.3.21
   ATP [cytosol] + L-Glutamine [periplasm] + H2O [cytosol] => ADP [cytosol] + L-Glutamine [cytosol] + H+ [cytosol] + Phosphate [cytosol]
   Genes: k141_98_162

85. 4-aminobutyrate/glutamate antiport (periplasm)
   4-Aminobutanoate [cytosol] + L-Glutamate [periplasm] <=> 4-Aminobutanoate [periplasm] + L-Glutamate [cytosol]
   Genes: k141_27_5

86. Glutarate reversible transport via symport  periplasm
   Glutarate [periplasm] + H+ [periplasm] => Glutarate [cytosol] + H+ [cytosol]

87. L-glutamate transport via ABC system (periplasm), EC 3.6.3.21
   ATP [cytosol] + L-Glutamate [periplasm] + H2O [cytosol] => ADP [cytosol] + L-Glutamate [cytosol] + H+ [cytosol] + Phosphate [cytosol]
   Genes: k141_30_21 or k141_33_304 or k141_86_61

88. L-glutamate transport via proton symport, reversible (periplasm)
   L-Glutamate [periplasm] + H+ [periplasm] => L-Glutamate [cytosol] + H+ [cytosol]
   Genes: k141_88_348

89. Glyceraldehyde facilitated diffusion (periplasm)
   D-Glyceraldehyde [periplasm] <=> D-Glyceraldehyde [cytosol]
   Genes: k141_64_58

90. Glycerol-3-phosphate : phosphate antiporter (periplasm)
   Glycerol 3-phosphate [periplasm] + Phosphate [cytosol] => Glycerol 3-phosphate [cytosol] + Phosphate [periplasm]
   Genes: k141_98_130

91. Glycolate transport via proton symport, reversible (periplasm)
   Glycolate [periplasm] + H+ [periplasm] => Glycolate [cytosol] + H+ [cytosol]
   Genes: k141_30_108

92. Glycerol transport via channel (periplasm)
   Glycerol [cytosol] <=> Glycerol [periplasm]
   Genes: k141_64_58 (can also be spontaneous)

93. Glutathione export via ABC system (cytoplasm to periplasm)
   ATP [cytosol] + Reduced glutathione [cytosol] + H2O [cytosol] => ADP [cytosol] + Reduced glutathione [periplasm] + H+ [cytosol] + Phosphate [cytosol]
   Genes: k141_27_19 or k141_78_61 or k141_98_405

94. Guanine transport in via proton symport (periplasm)
   Guanine [periplasm] + H+ [periplasm] => Guanine [cytosol] + H+ [cytosol]
   Genes: k141_22_40

95. Guanine transport via diffusion (periplasm)
   Guanine [periplasm] <=> Guanine [cytosol]
   Genes: k141_22_40

96. H2O transport via diffusion (periplasm)
   H2O [periplasm] <=> H2O [cytosol]
   Genes: k141_64_58 (can also be spontaneous)

97. Hydrogen transport diffusion (periplasm)
   Hydrogen [periplasm] <=> Hydrogen [cytosol]
   Genes: (k141_81_33 and k141_81_35) (can also be spontaneous)

98. Mercury  Hg2  transport via diffusion  periplasm to cytoplasm
   Mercury charged 2 [periplasm] => Mercury charged 2 [cytosol]

99. L-histidine transport via ABC system (periplasm), EC 3.6.3.21
   ATP [cytosol] + H2O [cytosol] + L-Histidine [periplasm] => ADP [cytosol] + H+ [cytosol] + L-Histidine [cytosol] + Phosphate [cytosol]
   Genes: k141_86_61 or k141_9_136

100. L-isoleucine transport via ABC system (periplasm)
   ATP [cytosol] + H2O [cytosol] + L-Isoleucine [periplasm] => ADP [cytosol] + H+ [cytosol] + L-Isoleucine [cytosol] + Phosphate [cytosol]
   Genes: k141_33_306 or k141_86_61 or k141_94_82 or (k141_33_306 and k141_78_158) or (k141_33_306 and k141_9_136)

101. Indole transport via proton symport, irreversible (periplasm)
   H+ [periplasm] + Indole [periplasm] => H+ [cytosol] + Indole [cytosol]
   Genes: k141_83_29 or (k141_16_25 and k141_83_29) or (k141_29_233 and k141_83_29)

102. L-alanyl-D-glutamate transport in via proton symport (periplasm)
   L-alanine-D-glutamate [periplasm] + H+ [periplasm] => L-alanine-D-glutamate [cytosol] + H+ [cytosol]
   Genes: k141_70_60

103. L-alanyl-L-glutamate transport in via proton symport (periplasm)
   L-alanine-L-glutamate [periplasm] + H+ [periplasm] => L-alanine-L-glutamate [cytosol] + H+ [cytosol]
   Genes: k141_70_60

104. Lactose transport via proton aniport (periplasm)
   H+ [periplasm] + Lactose [cytosol] => H+ [cytosol] + Lactose [periplasm]
   Genes: k141_86_131

105. L-leucine transport via ABC system (periplasm)
   ATP [cytosol] + H2O [cytosol] + L-Leucine [periplasm] => ADP [cytosol] + H+ [cytosol] + L-Leucine [cytosol] + Phosphate [cytosol]
   Genes: k141_33_306 or k141_86_61 or k141_94_82 or k141_9_136 or (k141_33_306 and k141_78_158) or (k141_33_306 and k141_9_136)

106. L-Lyxose transport via proton symport (periplasm)
   H+ [periplasm] + L-Lyxose [periplasm] => H+ [cytosol] + L-Lyxose [cytosol]
   Genes: k141_98_33

107. L-lactate reversible transport via proton symport (periplasm)
   H+ [periplasm] + L-Lactate [periplasm] => H+ [cytosol] + L-Lactate [cytosol]
   Genes: k141_30_108

108. Maltohexaose transport via ABC system (periplasm)
   ATP [cytosol] + H2O [cytosol] + Maltohexaose [periplasm] => ADP [cytosol] + H+ [cytosol] + Maltohexaose [cytosol] + Phosphate [cytosol]
   Genes: k141_30_159 or k141_60_19

109. Maltose transport via ABC system (periplasm), EC 3.6.3.19
   ATP [cytosol] + H2O [cytosol] + Maltose [periplasm] => ADP [cytosol] + H+ [cytosol] + Maltose [cytosol] + Phosphate [cytosol]
   Genes: k141_30_159 or k141_60_19

110. Maltose transport via PEP:Pyr PTS (periplasm)
   Maltose [periplasm] + Phosphoenolpyruvate [cytosol] => Maltose 6'-phosphate [cytosol] + Pyruvate [cytosol]
   Genes: k141_78_255

111. Malate transport via proton symport (3 H) (periplasm)
   3 H+ [periplasm] + L-Malate [periplasm] => 3 H+ [cytosol] + L-Malate [cytosol]
   Genes: k141_3_411

112. D-mannose transport via PEP:Pyr PTS (periplasm)
   D-Mannose [periplasm] + Phosphoenolpyruvate [cytosol] => D-Mannose 6-phosphate [cytosol] + Pyruvate [cytosol]
   Genes: k141_78_255

113. Methanol reversible transport via diffusion (periplasm)
   Methanol [periplasm] <=> Methanol [cytosol]
   Genes: none (spontaneous)

114. 1-O-methyl-Beta-D-glucuronate transport via proton symport (periplasm)
   H+ [periplasm] + 1-O-methyl-Beta-D-glucuronate [periplasm] => H+ [cytosol] + 1-O-methyl-Beta-D-glucuronate [cytosol]
   Genes: k141_3_165

115. L-methionine transport via ABC system (periplasm)
   ATP [cytosol] + H2O [cytosol] + L-Methionine [periplasm] => ADP [cytosol] + H+ [cytosol] + L-Methionine [cytosol] + Phosphate [cytosol]
   Genes: k141_78_293 or k141_86_61 or (k141_30_145 and k141_78_12) or (k141_78_12 and k141_78_293)

116. Magnesium transport in via proton symport (periplasm)
   H+ [periplasm] + Magnesium [periplasm] => H+ [cytosol] + Magnesium [cytosol]
   Genes: k141_64_20

117. Passive diffusion
   M-Xylene [periplasm] <=> M-Xylene [cytosol]

118. Nitrogen exchange, diffusion (periplasm)
   Nitrogen [periplasm] <=> Nitrogen [cytosol]

119. Ammonia transport out via proton antiport
   H+ [periplasm] + Ammonium [cytosol] => H+ [cytosol] + Ammonium [periplasm]
   Genes: k141_78_284

120. Nitrate transport via ABC system (periplasm), EC 3.6.3.26
   ATP [cytosol] + H2O [cytosol] + Nitrate [periplasm] => ADP [cytosol] + H+ [cytosol] + Nitrate [cytosol] + Phosphate [cytosol]
   Genes: k141_15_59 or k141_29_224 or k141_60_19

Subsystem: Transport, Inner Membrane